KBase model GCF_000148645.1: Sulfur metabolism
Organism: Ferrimonas balearica DSM 9799
4 reactions and 4 genes.
The model file names no subsystems; reactions are grouped by the subsystem or pathway that their identifiers have in BiGG, VMH, KEGG or MetaCyc, so a group may be only a fragment of its pathway.

reaction | equation | compartment | EC | gene rule | PMID
rxn05256_c0: AMP,sulfite:thioredoxin-disulfide oxidoreductase(adenosine-5'-phosphosulfate-forming) | APS + trdrd => AMP + H+ + Sulfite + trdox | cytosol | 1.8.4.10 | FBAL_RS16310 | -
rxn01416_c0: thiosulfate:cyanide sulfurtranserase | HCN + H2S2O3 <=> H+ + Sulfite + Thiocyanate | cytosol | 2.8.1.1 | glpE [FBAL_RS00810] | -
rxn00623_c0: hydrogen-sulfide:NADP+ oxidoreductase | 3 H2O + 3 NADP + H2S <=> 3 NADPH + 3 H+ + Sulfite | cytosol | 1.8.1.2, 1.8.2.2 | FBAL_RS16320 and cysI [FBAL_RS16315] | -
rxn05239_c0: adenosine 3',5'-bisphosphate,sulfite:oxidized-thioredoxin oxidoreductase (3'-phosphoadenosine-5'-phosphosulfate -forming) | 3-phosphoadenylylsulfate + trdrd => Adenosine 3-5-bisphosphate + H+ + Sulfite + trdox | cytosol | 1.8.4.8 | FBAL_RS16310 | -

Genes: FBAL_RS16310, glpE, FBAL_RS16320, cysI